Cardiolipin Biosynthesis CL(16:0/18:0/16:0/22:5(4Z,7Z,10Z,13Z,16Z)) (SMP0092577, PW093598)

Organism: Rattus norvegicus
Category: Metabolic

Steps:
1. NADH + Dihydroxyacetone phosphate + Hydrogen Ion => NAD + Glycerol 3-phosphate; catalyst: Glycerol-3-phosphate dehydrogenase [NAD(+)], cytoplasmic (Gpd1l)
2. Palmityl-CoA + Glycerol 3-phosphate => Coenzyme A + LPA(16:0/0:0); catalyst: Glycerol-3-phosphate acyltransferase 2, mitochondrial (Gpat2)
3. Stearoyl-CoA + LPA(16:0/0:0) => Coenzyme A + PA(16:0/18:0); catalyst: 1-acylglycerol-3-phosphate O-acyltransferase 1
4. Transport: PA(16:0/18:0) [Mitochondrial Outer Membrane] => PA(16:0/18:0) [Mitochondrial Inner Membrane]
5. Cytidine triphosphate + PA(16:0/18:0) => CDP-DG(16:0/18:0) + Pyrophosphate; catalyst: Phosphatidate cytidylyltransferase (Cds2); EC 2.7.7.41
6. CDP-DG(16:0/18:0) + Glycerol 3-phosphate => Cytidine monophosphate + PGP(16:0/18:0); catalyst: CDP-diacylglycerol--glycerol-3-phosphate 3-phosphatidyltransferase (Pgs1); EC 2.7.8.5
7. Water + PGP(16:0/18:0) => PG(16:0/18:0) + Phosphate; catalyst: Phosphatidylglycerophosphatase and protein-tyrosine phosphatase 1 (Ptpmt1)
8. CDP-DG(16:0/22:5(4Z,7Z,10Z,13Z,16Z)) + PG(16:0/18:0) => Cytidine monophosphate + CL(16:0/18:0/16:0/22:5(4Z,7Z,10Z,13Z,16Z)); catalyst: Cardiolipin synthase (CMP-forming) (Crls1)

Linked pathways:
Glycolysis via Dihydroxyacetone phosphate

Proteins:
Phosphatidate cytidylyltransferase (Cds2, G3V8W2); Phosphatidylglycerophosphatase and protein-tyrosine phosphatase 1 (Ptpmt1, G3V7B6); CDP-diacylglycerol--glycerol-3-phosphate 3-phosphatidyltransferase (Pgs1, D4A5W8); Cardiolipin synthase (CMP-forming) (Crls1, Q5U2V5); Glycerol-3-phosphate dehydrogenase [NAD(+)] (Gpd1l, D3ZAP9); Glycerol-3-phosphate acyltransferase 2, mitochondrial (Gpat2, D3ZI76); 1-acylglycerol-3-phosphate O-acyltransferase 1

Metabolites:
CDP-DG(16:0/18:0); CDP-DG(16:0/22:5(4Z,7Z,10Z,13Z,16Z)); CL(16:0/18:0/16:0/22:5(4Z,7Z,10Z,13Z,16Z)); Coenzyme A; Cytidine monophosphate; Cytidine triphosphate; Dihydroxyacetone phosphate; Glycerol 3-phosphate; Hydrogen Ion; LPA(16:0/0:0); NAD; NADH; PA(16:0/18:0); PG(16:0/18:0); PGP(16:0/18:0); Palmityl-CoA; Phosphate; Pyrophosphate; Stearoyl-CoA; Water

Summary:
Cardiolipin (CL) is an important component of the inner mitochondrial membrane where it constitutes about 20% of the total lipid composition. It is essential for the optimal function of numerous enzymes that are involved in mitochondrial energy metabolism (Wikipedia). Cardiolipin biosynthesis occurs mainly in the mitochondria, but there also exists an alternative synthesis route for CDP-diacylglycerol that takes place in the endoplasmic reticulum. This second route may supplement this pathway. All membrane-localized enzymes are coloured dark green in the image. First, dihydroxyacetone phosphate (or glycerone phosphate) from glycolysis is used by the cytosolic enzyme glycerol-3-phosphate dehydrogenase [NAD(+)] to synthesize sn-glycerol 3-phosphate. Second, the mitochondrial outer membrane enzyme glycerol-3-phosphate acyltransferase esterifies an acyl-group to the sn-1 position of sn-glycerol 3-phosphate to form 1-acyl-sn-glycerol 3-phosphate (lysophosphatidic acid or LPA). Third, the enzyme 1-acyl-sn-glycerol-3-phosphate acyltransferase converts LPA into phosphatidic acid (PA or 1,2-diacyl-sn-glycerol 3-phosphate) by esterifying an acyl-group to the sn-2 position of the glycerol backbone. PA is then transferred to the inner mitochondrial membrane to continue cardiolipin synthesis. Fourth, magnesium-dependent phosphatidate cytidylyltransferase catalyzes the conversion of PA into CDP-diacylglycerol. Fifth, CDP-diacylglycerol--glycerol-3-phosphate 3-phosphatidyltransferase synthesizes phosphatidylglycerophosphate (PGP). Sixth, phosphatidylglycerophosphatase and protein-tyrosine phosphatase dephosphorylates PGP to form phosphatidylglycerol (PG). Last, cardiolipin synthase catalyzes the synthesis of cardiolipin by transferring a phosphatidyl group from a second CDP-diacylglycerol to PG. It requires a divalent metal cation cofactor.